Biotin metabolism in Amycolatopsis mediterranei S699
Subsystem of Path2Models BMID000000142473, a genome-scale metabolic model of Amycolatopsis mediterranei S699. It holds 13 reactions and 25 genes.
The model assigns no subsystems; reactions are grouped by the KEGG pathway of their KEGG reaction, so a group may be only a fragment of its pathway. Arrows are two-way because the pipeline did not curate directions.

1. Biotinyl-5'-AMP:apo-[carboxylase] ligase (AMP-forming) (MNXR48741_i), EC 6.3.4.10, 6.3.4.11, 6.3.4.15, 6.3.4.9
   H(+) + AMP + Holo-[carboxylase] <-> biotinyl-5'-AMP + Apo-[carboxylase]  (intracellular)
   Genes: AMES_0969
   KEGG R05145

2. biotin:CoA ligase (AMP-forming) (MNXR934_i), EC 6.2.1.11, 6.3.4.10, 6.3.4.11, 6.3.4.15, 6.3.4.9
   H(+) + ATP + biotin <-> diphosphate(3-) + biotinyl-5'-AMP  (intracellular)
   Genes: AMES_0969
   KEGG R01074

3. dethiobiotin:sulfur sulfurtransferase (MNXR59220_i), EC 2.8.1.6
   2 H(+) + dethiobiotin(1-) + 2 S-adenosyl-L-methionine + 2 e(-) + a sulfur acceptor <-> biotin + 2 5'-deoxyadenosine + 2 L-methionine zwitterion  (intracellular)
   Genes: AMES_2195
   KEGG R01078

4. 7,8-Diaminononanoate:carbon-dioxide cyclo-ligase (MNXR1455_i), EC 6.3.3.3
   3 H(+) + dethiobiotin(1-) + ADP + phosphate <-> 7,8-diaminononanoate cation + CO(2) + ATP  (intracellular)
   Genes: AMES_2194
   KEGG R03182

5. 6-Carboxyhexanoyl-CoA:L-alanine C-carboxyhexanoyltransferase (decarboxylating) (MNXR733_i), EC 2.3.1.47
   H(+) + L-alanine zwitterion + pimeloyl-CoA(5-) <-> 8-amino-7-oxononanoic acid zwitterion + CoA + CO(2)  (intracellular)
   Genes: AMES_2041
   KEGG R03210

6. S-Adenosyl-L-methionine:8-amino-7-oxononanoate aminotransferase (MNXR700_i), EC 2.6.1.62
   8-amino-7-oxononanoic acid zwitterion + S-adenosyl-L-methionine <-> 7,8-diaminononanoate cation + S-adenosyl-4-methylthio-2-oxobutanoate  (intracellular)
   Genes: AMES_2191
   KEGG R03231

7. RXN-11484.c (MNXR61376_i), EC 2.3.1.47
   8-amino-7-oxononanoic acid zwitterion + CO(2) + holo-[acyl-carrier protein] <-> Pimelyl-[acyl-carrier protein] + L-alanine zwitterion  (intracellular)
   Genes: AMES_2041
   KEGG R10124

8. glutaryl-[acp]-methyl-ester:malonyl-[acyl-carrier protein] C-acyltransferase (decarboxylating) (MNXR61371_i), EC 2.3.1.179, 2.3.1.41
   CO(2) + holo-[acyl-carrier protein] + 3-Ketopimeloyl-[acp] methyl ester <-> carboxyacetyl-[acyl-carrier protein] + Glutaryl-[acp] methyl ester  (intracellular)
   Genes: AMES_2082 or AMES_3459 or AMES_3996
   KEGG R10119

9. glutaryl-[acp]-methyl-ester:NADP+ oxidoreductase (MNXR61370_i), EC 1.3.1.10
   H(+) + NADPH + Enoylglutaryl-[acp] methyl ester <-> NADP(+) + Glutaryl-[acp] methyl ester  (intracellular)
   Genes: AMES_4881
   KEGG R10118

10. 3-hydroxyglutaryl-[acp]-methyl-ester:NADP+ oxidoreductase (MNXR61368_i), EC 1.1.1.100
   H(+) + NADPH + 3-Ketoglutaryl-[acp] methyl ester <-> NADP(+) + 3-Hydroxyglutaryl-[acp] methyl ester  (intracellular)
   Genes: AMES_0207 or AMES_1322 or AMES_2332 or AMES_2397 or AMES_2974 or AMES_3109 or AMES_3344 or AMES_3994 or AMES_4882 or AMES_5274 or AMES_5361 or AMES_5365 or AMES_5629 or AMES_7351 or AMES_8101 or AMES_9096
   KEGG R10116

11. 3-hydroxypimeloyl-[acp]-methyl-ester:NADP+ oxidoreductase (MNXR61372_i), EC 1.1.1.100
   H(+) + NADPH + 3-Ketopimeloyl-[acp] methyl ester <-> NADP(+) + 3-Hydroxypimeloyl-[acp] methyl ester  (intracellular)
   Genes: AMES_0207 or AMES_1322 or AMES_2332 or AMES_2397 or AMES_2974 or AMES_3109 or AMES_3344 or AMES_3994 or AMES_4882 or AMES_5274 or AMES_5361 or AMES_5365 or AMES_5629 or AMES_7351 or AMES_8101 or AMES_9096
   KEGG R10120

12. pimelyl-[acyl-carrier protein]-methyl-ester:NADP+ oxidoreductase (MNXR61374_i), EC 1.3.1.10
   H(+) + NADPH + Enoylpimeloyl-[acp] methyl ester <-> Pimelyl-[acyl-carrier protein] methyl ester + NADP(+)  (intracellular)
   Genes: AMES_4881
   KEGG R10122

13. malonyl-[acyl-carrier protein]-methyl-ester:malonyl-[acyl-carrier protein] C-acyltransferase (MNXR61367_i), EC 2.3.1.179, 2.3.1.41
   CO(2) + holo-[acyl-carrier protein] + 3-Ketoglutaryl-[acp] methyl ester <-> carboxyacetyl-[acyl-carrier protein] + Malonyl-[acp] methyl ester  (intracellular)
   Genes: AMES_2082 or AMES_3459 or AMES_3996
   KEGG R10115

Genes: AMES_0969, AMES_2195, AMES_2194, AMES_2191, AMES_2041, AMES_0207, AMES_1322, AMES_2332, AMES_2397, AMES_2974, AMES_3109, AMES_3344, AMES_3994, AMES_4882, AMES_5274, AMES_5361, AMES_5365, AMES_5629, AMES_7351, AMES_8101, AMES_9096, AMES_4881, AMES_2082, AMES_3459, AMES_3996